One subsystem of P3_G6 (Mvgnu/glyclact), a genome-scale metabolic model of an organism or community that the file does not name: 4 reactions and 8 genes.
The model file names no subsystems; reactions are grouped by the subsystem or pathway that their identifiers have in BiGG, VMH, KEGG or MetaCyc, so a group may be only a fragment of its pathway.

1. Phenethylamine oxidase, EC 1.4.3.21, 1.4.3.22, 1.4.3.4, 1.4.3.6
   H2O + O2 + Phenethylamine -> Hydrogen peroxide + Ammonium + Phenylacetaldehyde  (cytosol)
   Genes: ACHFPADA_00597

2. Phenylacetyl-CoA oxygenase/reductase
   Hydrogen + O2 + Phenylacetyl-CoA -> 1,2-Dihydroxy-1,2-dihydrophenylacetyl-CoA  (cytosol)
   Genes: ACHFPADA_02908 and ACHFPADA_02909 and ACHFPADA_02910 and ACHFPADA_02911 and ACHFPADA_02912

3. D Amino acid dehydrogenase  phe D
   Flavin adenine dinucleotide oxidized + H2O + D-phenylalanine + 2 H+ -> Flavin adenine dinucleotide reduced + Ammonium + Phenylpyruvate  (cytosol)
   Genes: ACHFPADA_00275

4. Phenylpyruvate:oxygen oxidoreductase (hydroxylating,decarboxylating), EC 1.13.11.27
   O2 + Phenylpyruvate -> 2-Hydroxyphenylacetate + CO2  (cytosol)
   Genes: ACHFPADA_00185

Subsystem: Phenylalanine metabolism